A KEGG organism pathway
Organism: Burkholderia pseudomallei A79A (Prokaryotes > Bacteria > Betaproteobacteria > Burkholderia)
The steps and any description are KEGG's general ones. This genome's genes are matched to them by orthology.

Reaction sequence 1
Step 1: Acetyl-CoA + Oxaloacetate <=> Citrate. Citrate + CoA <=> Acetyl-CoA + H2O + Oxaloacetate (R00351, EC 2.3.3.1). Catalysed by citrate synthase: gltA (X996_5830), X996_3312.
Step 2: Citrate <=> Isocitrate. Citrate <=> cis-Aconitate + H2O (R01325, EC 4.2.1.3). Catalysed by aconitate hydratase: acnA (X996_5819). Then: Isocitrate <=> cis-Aconitate + H2O (R01900, EC 4.2.1.3). Catalysed by aconitate hydratase: acnA. Alternatively: Citrate <=> Isocitrate (R01324, EC 4.2.1.3). Catalysed by aconitate hydratase: acnA.
Step 3: Isocitrate => 2-Oxoglutarate. Isocitrate + NADP+ <=> Oxalosuccinate + NADPH + H+ (R01899, EC 1.1.1.42). Catalysed by isocitrate dehydrogenase: icd (X996_3303). Then: Oxalosuccinate <=> 2-Oxoglutarate + CO2 (R00268, EC 1.1.1.42). Catalysed by isocitrate dehydrogenase: icd. Alternatively: Isocitrate + NADP+ <=> 2-Oxoglutarate + CO2 + NADPH + H+ (R00267, EC 1.1.1.42). Catalysed by isocitrate dehydrogenase: icd.
Step 4: 2-Oxoglutarate + Enzyme N6-(lipoyl)lysine => [Dihydrolipoyllysine-residue succinyltransferase] S-succinyldihydrolipoyllysine. 2-Oxoglutarate + Thiamin diphosphate <=> 3-Carboxy-1-hydroxypropyl-ThPP + CO2 (R00621, EC 1.2.4.2). Catalysed by 2-oxoglutarate dehydrogenase E1 component: sucA (X996_2633). Then: 3-Carboxy-1-hydroxypropyl-ThPP + Enzyme N6-(lipoyl)lysine <=> [Dihydrolipoyllysine-residue succinyltransferase] S-succinyldihydrolipoyllysine + Thiamin diphosphate (R03316, EC 1.2.4.2). Catalysed by 2-oxoglutarate dehydrogenase E1 component: sucA. Alternatively: 2-Oxoglutarate + Enzyme N6-(lipoyl)lysine <=> [Dihydrolipoyllysine-residue succinyltransferase] S-succinyldihydrolipoyllysine + CO2 (R01700, EC 1.2.4.2). Catalysed by 2-oxoglutarate dehydrogenase E1 component: sucA.
Step 5: [Dihydrolipoyllysine-residue succinyltransferase] S-succinyldihydrolipoyllysine <=> Succinyl-CoA + Enzyme N6-(dihydrolipoyl)lysine. Succinyl-CoA + Enzyme N6-(dihydrolipoyl)lysine <=> CoA + [Dihydrolipoyllysine-residue succinyltransferase] S-succinyldihydrolipoyllysine (R02570, EC 2.3.1.61). Catalysed by 2-oxoglutarate dehydrogenase E2 component (dihydrolipoamide succinyltransferase): sucB (X996_2632).
Step 6: Enzyme N6-(dihydrolipoyl)lysine <=> Enzyme N6-(lipoyl)lysine. Enzyme N6-(dihydrolipoyl)lysine + NAD+ <=> Enzyme N6-(lipoyl)lysine + NADH + H+ (R07618, EC 1.8.1.4). Catalysed by dihydrolipoyl dehydrogenase: lpdA (X996_2631), lpdA (X996_5231), lpdA (X996_1868).
Step 7: Succinyl-CoA <=> Succinate. ATP + Succinate + CoA <=> ADP + Orthophosphate + Succinyl-CoA (R00405, EC 6.2.1.5). Catalysed by succinyl-CoA synthetase alpha subunit: sucD (X996_3423); succinyl-CoA synthetase beta subunit: sucC (X996_3424). Alternatively: Succinyl-CoA + Acetate <=> Acetyl-CoA + Succinate (R10343, EC 2.8.3.18). Catalysed by succinyl-CoA:acetate CoA-transferase: X996_4588.
Step 8: Succinate <=> Fumarate. Quinone + Succinate <=> Hydroquinone + Fumarate (R02164, EC 1.3.5.1). Catalysed by succinate dehydrogenase flavoprotein subunit: sdhA (X996_5827); succinate dehydrogenase iron-sulfur subunit: X996_5828, X996_5240; succinate dehydrogenase cytochrome b subunit: sdhC (X996_5825); succinate dehydrogenase membrane anchor subunit: sdhD (X996_5826).
Step 9: Fumarate <=> (S)-Malate. (S)-Malate <=> Fumarate + H2O (R01082, EC 4.2.1.2). Catalysed by fumarate hydratase, class I: X996_4736; fumarate hydratase, class II: fumC (X996_1690).
Step 10: (S)-Malate <=> Oxaloacetate. (S)-Malate + NAD+ <=> Oxaloacetate + NADH + H+ (R00342, EC 1.1.1.37). Catalysed by malate dehydrogenase: mdh (X996_5823).

Reaction sequence 2
Step 1: Pyruvate + Thiamin diphosphate => 2-(alpha-Hydroxyethyl)thiamine diphosphate. Pyruvate + Thiamin diphosphate <=> 2-(alpha-Hydroxyethyl)thiamine diphosphate + CO2 (R00014, EC 1.2.4.1). Catalysed by pyruvate dehydrogenase E1 component: aceE (X996_5834), aceE (X996_1866).
Step 2: 2-(alpha-Hydroxyethyl)thiamine diphosphate + Enzyme N6-(lipoyl)lysine <=> [Dihydrolipoyllysine-residue acetyltransferase] S-acetyldihydrolipoyllysine + Thiamin diphosphate (R03270, EC 1.2.4.1). Catalysed by pyruvate dehydrogenase E1 component: aceE.
Step 3: [Dihydrolipoyllysine-residue acetyltransferase] S-acetyldihydrolipoyllysine <=> Acetyl-CoA + Enzyme N6-(dihydrolipoyl)lysine. Acetyl-CoA + Enzyme N6-(dihydrolipoyl)lysine <=> CoA + [Dihydrolipoyllysine-residue acetyltransferase] S-acetyldihydrolipoyllysine (R02569, EC 2.3.1.12). Catalysed by pyruvate dehydrogenase E2 component (dihydrolipoyllysine-residue acetyltransferase): aceF (X996_1867).
  Alternative to steps 1-3: Pyruvate => Acetyl-CoA. Pyruvate + CoA + NAD+ <=> Acetyl-CoA + CO2 + NADH + H+ (R00209, EC 1.2.1.104). Catalysed by pyruvate dehydrogenase E1 component: aceE; dihydrolipoyl dehydrogenase: lpdA; pyruvate dehydrogenase E2 component (dihydrolipoyllysine-residue acetyltransferase): aceF.
Step 4: Enzyme N6-(dihydrolipoyl)lysine <=> Enzyme N6-(lipoyl)lysine. Reaction R07618 (lpdA), as in step 6 of reaction sequence 1.

Further reactions
  Oxaloacetate => Phosphoenolpyruvate. GTP + Oxaloacetate <=> GDP + Phosphoenolpyruvate + CO2 (R00431, EC 4.1.1.32). Catalysed by phosphoenolpyruvate carboxykinase (GTP): X996_2882.
  Oxaloacetate => Phosphoenolpyruvate. ITP + Oxaloacetate <=> IDP + Phosphoenolpyruvate + CO2 (R00726, EC 4.1.1.32). Catalysed by phosphoenolpyruvate carboxykinase (GTP): X996_2882.

Compounds on the reference map, across all species
Pyruvate; Acetyl-CoA; 2-Oxoglutarate; Oxaloacetate; Succinate; Thiamin diphosphate; Phosphoenolpyruvate; Succinyl-CoA; Fumarate; (S)-Malate; Citrate; Isocitrate; cis-Aconitate; 2-(alpha-Hydroxyethyl)thiamine diphosphate; Oxalosuccinate; 3-Carboxy-1-hydroxypropyl-ThPP; Enzyme N6-(lipoyl)lysine; Enzyme N6-(dihydrolipoyl)lysine; [Dihydrolipoyllysine-residue succinyltransferase] S-succinyldihydrolipoyllysine; [Dihydrolipoyllysine-residue acetyltransferase] S-acetyldihydrolipoyllysine

Name of this pathway: Citrate cycle (TCA cycle) - Burkholderia pseudomallei A79A
KEGG pathway bpso00020
Class: Metabolism > Carbohydrate metabolism

The citrate cycle (TCA cycle, Krebs cycle) is an important aerobic pathway for the final steps of the oxidation of carbohydrates and fatty acids. The cycle starts with acetyl-CoA, the activated form of acetate, derived from glycolysis and pyruvate oxidation for carbohydrates and from beta oxidation of fatty acids. The two-carbon acetyl group in acetyl-CoA is transferred to the four-carbon compound of oxaloacetate to form the six-carbon compound of citrate. In a series of reactions two carbons in citrate are oxidized to CO2 and the reaction pathway supplies NADH for use in the oxidative phosphorylation and other metabolic processes. The pathway also supplies important precursor metabolites including 2-oxoglutarate. At the end of the cycle the remaining four-carbon part is transformed back to oxaloacetate. According to the genome sequence data, many organisms seem to lack genes for the full cycle, but contain genes for specific segments.

Modules complete in this genome
  Citrate cycle, first carbon oxidation, oxaloacetate => 2-oxoglutarate (M00010)
  Citrate cycle, second carbon oxidation, 2-oxoglutarate => oxaloacetate (M00011)
  Gluconeogenesis, oxaloacetate => fructose-6P (M00003)
  Citrate cycle (TCA cycle, Krebs cycle) (M00009)
  Pyruvate oxidation, pyruvate => acetyl-CoA (M00307)
  Methylcitrate cycle (M00982)

Related pathways
  Glycolysis / Gluconeogenesis; Ascorbate and aldarate metabolism; Fatty acid biosynthesis; Fatty acid degradation; Oxidative phosphorylation; Arginine biosynthesis; Alanine, aspartate and glutamate metabolism; Valine, leucine and isoleucine degradation; Tyrosine metabolism; D-Amino acid metabolism; Glyoxylate and dicarboxylate metabolism
